A KEGG organism pathway
Organism: Leclercia sp. J807 (Prokaryotes > Bacteria > Enterobacteria > Leclercia)
The steps and any description are KEGG's general ones. This genome's genes are matched to them by orthology.

Genes
  GNG26_11670: flagellin [K02406]
  GNG26_14305: flagellin FliC [K02406]
  GNG26_14310: flagellin FliC [K02406]
  GNG26_14315: flagellin FliC [K02406]
  GNG26_14320: flagellin FliC [K02406]
  GNG26_14325: flagellin FliC [K02406]
  GNG26_15915: flagellin [K02406]
  GNG26_06615: fimbrial protein [K07345]
  GNG26_06630: fimbrial protein [K07345]
  GNG26_06835: fimbrial protein [K07345]
  GNG26_06850: fimbrial protein [K07345]
  GNG26_07710: type 1 fimbrial protein [K07345]
  GNG26_07725: fimbrial protein [K07345]
  GNG26_09350: fimbrial protein [K07345]
  GNG26_09365: fimbrial protein [K07345]
  GNG26_20940: fimbrial protein [K07345]

The pathway described above: Shigellosis - Leclercia sp. J807
KEGG pathway lea05131
Class: Human Diseases > Infectious disease: bacterial
